Reactions with no subsystem in an organism or community that the file does not name
Subsystem of iRC1080_updated (Total-RD/BioModTool), a genome-scale metabolic model of an organism or community that the file does not name. It holds 11 reactions and 58 genes.

- ADP [chloroplast] + 4 H+ [thylakoid Lumen] + Phosphate [chloroplast] => ATP [chloroplast] + 3 H+ [chloroplast] + H2O [thylakoid Lumen]. ATP synthase (EC 3.6.3.14), encoded by CRv4_Au5.s11.g2708.t1 and CRv4_Au5.s6.g12596.t1 and CRv4_Au5.s18.g8048.t1.
- FAD + Succinate => FADH2 + Fumarate in the chloroplast. succinate dehydrogenase (chloroplast) (EC 1.3.5.1), no gene assigned.
- 0.27375 L-Alanine [cytosol] + 0.1502 L-Arginine [cytosol] + 0.06783 L-Asparagine [cytosol] + 0.06783 L-Aspartate [cytosol] + 0.00242 L-Cysteine [cytosol] + 0.08116 L-Glutamine [cytosol] + 0.08116 L-Glutamate [cytosol] + 0.10296 Glycine [cytosol] + 0.00121 L-Histidine [cytosol] + 0.0327 L-Isoleucine [cytosol] + 0.08237 L-Leucine [cytosol] + 0.01817 L-Lysine [cytosol] + 0.00242 L-Methionine [cytosol] + 0.03392 L-Phenylalanine [cytosol] + 0.04724 L-Proline [cytosol] + 0.02059 L-Serine [cytosol] + 0.08237 L-Threonine [cytosol] + 0.00121 L-Tryptophan [cytosol] + 0.00121 L-Tyrosine [cytosol] + 0.05935 L-Valine [cytosol] + 0.00218 dATP [cytosol] + 0.00388 dCTP [cytosol] + 0.00388 dGTP [cytosol] + 0.00218 dTTP [cytosol] + 29.9486 ATP [cytosol] + 0.10421 CTP [cytosol] + 0.10421 GTP [cytosol] + 0.05862 UTP [cytosol] + 0.00641 starch n=300 repeat units (80 repeat units amylose, 220 repeat units amylopectin, corresponds to maize starch) [chloroplast] + 0.32836 D-Mannose [cytosol] + 0.52414 L-Arabinose [cytosol] + 0.697 D-Galactose [cytosol] + 0.02845 Monogalactosyldiacylglycerol (1-(9Z,12Z,15Z)-octadecatrienoyl,2-(4Z,7Z,10Z,13Z)-hexadecatetraenoyl, 18:3(9Z,12Z,15Z)/16:4(4Z,7Z,10Z,13Z)) [chloroplast] + 0.00324 Monogalactosyldiacylglycerol (1-(9Z,12Z,15Z)-octadecatrienoyl,2-(7Z,10Z,13Z)-hexadecatrienoyl, 18:3(9Z,12Z,15Z)/16:3(7Z,10Z,13Z)) [chloroplast] + 0.00324 Monogalactosyldiacylglycerol (1-(9Z,12Z,15Z)-octadecatrienoyl,2-(4Z,7Z,10Z)-hexadecatrienoyl, 18:3(9Z,12Z,15Z)/16:3(4Z,7Z,10Z)) [chloroplast] + 0.00324 Monogalactosyldiacylglycerol (1-(9Z,12Z)-octadecadienoyl,2-(4Z,7Z,10Z,13Z)-hexadecatetraenoyl, 18:2(9Z,12Z)/16:4(4Z,7Z,10Z,13Z)) [chloroplast] + 0.0004 Monogalactosyldiacylglycerol (1-(9Z,12Z)-octadecadienoyl,2-(7Z,10Z,13Z)-hexadecatrienoyl, 18:2(9Z,12Z)/16:3(7Z,10Z,13Z)) [chloroplast] + 0.0004 Monogalactosyldiacylglycerol (1-(9Z,12Z)-octadecadienoyl,2-(4Z,7Z,10Z)-hexadecatrienoyl, 18:2(9Z,12Z)/16:3(4Z,7Z,10Z)) [chloroplast] + 0.0004 Monogalactosyldiacylglycerol (1-(9Z,12Z,15Z)-octadecatrienoyl,2-(7Z,10Z)-hexadecadienoyl, 18:3(9Z,12Z,15Z)/16:2(7Z,10Z)) [chloroplast] + 0.0004 Monogalactosyldiacylglycerol (1-(9Z,12Z)-octadecadienoyl,2-(7Z,10Z)-hexadecadienoyl, 18:2(9Z,12Z)/16:2(7Z,10Z)) [chloroplast] + 0.0002 Monogalactosyldiacylglycerol (1-(9Z,12Z)-octadecadienoyl,2-(7Z)-hexadecenoyl, 18:2(9Z,12Z)/16:1(7Z)) [chloroplast] + 0.0002 Monogalactosyldiacylglycerol (1-(9Z,12Z)-octadecadienoyl,2-(9Z)-hexadecenoyl, 18:2(9Z,12Z)/16:1(9Z)) [chloroplast] + 0.0002 Monogalactosyldiacylglycerol (1-(9Z,12Z,15Z)-octadecatrienoyl,2-hexadecanoyl, 18:3(9Z,12Z,15Z)/16:0) [chloroplast] + 0.0002 Monogalactosyldiacylglycerol (1-(9Z,12Z)-octadecadienoyl,2-hexadecanoyl, 18:2(9Z,12Z)/16:0) [chloroplast] + 0.00027 Digalactosyldiacylglycerol (1-(9Z,12Z,15Z)-octadecatrienoyl,2-(4Z,7Z,10Z,13Z)-hexadecatetraenoyl, 18:3(9Z,12Z,15Z)/16:4(4Z,7Z,10Z,13Z)) [chloroplast] + 0.00074 Digalactosyldiacylglycerol (1-(9Z,12Z,15Z)-octadecatrienoyl,2-(7Z,10Z,13Z)-hexadecatrienoyl, 18:3(9Z,12Z,15Z)/16:3(7Z,10Z,13Z)) [chloroplast] + 0.00074 Digalactosyldiacylglycerol (1-(9Z,12Z,15Z)-octadecatrienoyl,2-(4Z,7Z,10Z)-hexadecatrienoyl, 18:3(9Z,12Z,15Z)/16:3(4Z,7Z,10Z)) [chloroplast] + 0.00054 Digalactosyldiacylglycerol (1-(9Z,12Z,15Z)-octadecatrienoyl,2-(7Z,10Z)-hexadecadienoyl, 18:3(9Z,12Z,15Z)/16:2(7Z,10Z)) [chloroplast] + 0.00027 Digalactosyldiacylglycerol (1-(9Z,12Z)-octadecadienoyl,2-(7Z,10Z,13Z)-hexadecatrienoyl, 18:2(9Z,12Z)/16:3(7Z,10Z,13Z)) [chloroplast] + 0.00027 Digalactosyldiacylglycerol (1-(9Z,12Z)-octadecadienoyl,2-(4Z,7Z,10Z)-hexadecatrienoyl, 18:2(9Z,12Z)/16:3(4Z,7Z,10Z)) [chloroplast] + 0.00054 Digalactosyldiacylglycerol (1-(9Z,12Z)-octadecadienoyl,2-(7Z,10Z)-hexadecadienoyl, 18:2(9Z,12Z)/16:2(7Z,10Z)) [chloroplast] + 0.0002 Digalactosyldiacylglycerol (1-(9Z)-octadecenoyl,2-(7Z,10Z,13Z)-hexadecatrienoyl, 18:1(9Z)/16:3(7Z,10Z,13Z)) [chloroplast] + 0.0002 Digalactosyldiacylglycerol (1-(9Z)-octadecenoyl,2-(4Z,7Z,10Z)-hexadecatrienoyl, 18:1(9Z)/16:3(4Z,7Z,10Z)) [chloroplast] + 0.0004 Digalactosyldiacylglycerol (1-(9Z)-octadecenoyl,2-(7Z,10Z)-hexadecadienoyl, 18:1(9Z)/16:2(7Z,10Z)) [chloroplast] + 0.0024 Digalactosyldiacylglycerol (1-(9Z,12Z,15Z)-octadecatrienoyl,2-hexadecanoyl, 18:3(9Z,12Z,15Z)/16:0) [chloroplast] + 0.0003 Digalactosyldiacylglycerol (1-(9Z,12Z)-octadecadienoyl,2-(7Z)-hexadecenoyl, 18:2(9Z,12Z)/16:1(7Z)) [chloroplast] + 0.0003 Digalactosyldiacylglycerol (1-(9Z,12Z)-octadecadienoyl,2-(9Z)-hexadecenoyl, 18:2(9Z,12Z)/16:1(9Z)) [chloroplast] + 0.00333 Digalactosyldiacylglycerol (1-(9Z,12Z)-octadecadienoyl,2-hexadecanoyl, 18:2(9Z,12Z)/16:0) [chloroplast] + 0.0003 Digalactosyldiacylglycerol (1-(9Z)-octadecenoyl,2-(7Z)-hexadecenoyl, 18:1(9Z)/16:1(7Z)) [chloroplast] + 0.0003 Digalactosyldiacylglycerol (1-(9Z)-octadecenoyl,2-(9Z)-hexadecenoyl, 18:1(9Z)/16:1(9Z)) [chloroplast] + 0.00173 Digalactosyldiacylglycerol (1-(9Z)-octadecenoyl,2-hexadecanoyl, 18:1(9Z)/16:0) [chloroplast] + 0.00041 diacylglyceryl-N,N,N-trimethylhomoserine (18:3(9Z,12Z,15Z)/18:4(5Z,9Z,12Z,15Z)) [cytosol] + 0.00108 diacylglyceryl-N,N,N-trimethylhomoserine (18:3(9Z,12Z,15Z)/18:3(5Z,9Z,12Z)) [cytosol] + 8e-05 diacylglyceryl-N,N,N-trimethylhomoserine (18:2(9Z,12Z)/18:4(5Z,9Z,12Z,15Z)) [cytosol] + 0.00162 diacylglyceryl-N,N,N-trimethylhomoserine (18:2(9Z,12Z)/18:3(5Z,9Z,12Z)) [cytosol] + 0.00027 diacylglyceryl-N,N,N-trimethylhomoserine (18:1(9Z)/18:4(5Z,9Z,12Z,15Z)) [cytosol] + 0.00027 diacylglyceryl-N,N,N-trimethylhomoserine (18:1(11Z)/18:4(5Z,9Z,12Z,15Z)) [cytosol] + 0.00209 diacylglyceryl-N,N,N-trimethylhomoserine (16:0/18:4(5Z,9Z,12Z,15Z)) [cytosol] + 0.0004 diacylglyceryl-N,N,N-trimethylhomoserine (18:2(9Z,12Z)/18:2(9Z,12Z)) [cytosol] + 0.00034 diacylglyceryl-N,N,N-trimethylhomoserine (18:3(9Z,12Z,15Z)/18:1(9Z)) [cytosol] + 7e-05 diacylglyceryl-N,N,N-trimethylhomoserine (18:2(9Z,12Z)/18:1(9Z)) [cytosol] + 0.00034 diacylglyceryl-N,N,N-trimethylhomoserine (18:3(9Z,12Z,15Z)/18:1(11Z)) [cytosol] + 7e-05 diacylglyceryl-N,N,N-trimethylhomoserine (18:2(9Z,12Z)/18:1(11Z)) [cytosol] + 0.0004 diacylglyceryl-N,N,N-trimethylhomoserine (18:1(9Z)/18:3(5Z,9Z,12Z)) [cytosol] + 0.0004 diacylglyceryl-N,N,N-trimethylhomoserine (18:1(11Z)/18:3(5Z,9Z,12Z)) [cytosol] + 0.0039 diacylglyceryl-N,N,N-trimethylhomoserine (16:0/18:3(5Z,9Z,12Z)) [cytosol] + 0.0002 diacylglyceryl-N,N,N-trimethylhomoserine (18:1(9Z)/18:2(9Z,12Z)) [cytosol] + 0.0002 diacylglyceryl-N,N,N-trimethylhomoserine (18:1(11Z)/18:2(9Z,12Z)) [cytosol] + 7e-05 diacylglyceryl-N,N,N-trimethylhomoserine (18:1(9Z)/18:1(9Z)) [cytosol] + 7e-05 diacylglyceryl-N,N,N-trimethylhomoserine (18:1(9Z)/18:1(11Z)) [cytosol] + 7e-05 diacylglyceryl-N,N,N-trimethylhomoserine (18:1(11Z)/18:1(9Z)) [cytosol] + 7e-05 diacylglyceryl-N,N,N-trimethylhomoserine (18:1(11Z)/18:1(11Z)) [cytosol] + 0.00111 diacylglyceryl-N,N,N-trimethylhomoserine (16:0/18:2(9Z,12Z)) [cytosol] + 8e-05 diacylglyceryl-N,N,N-trimethylhomoserine (16:0/18:1(9Z)) [cytosol] + 8e-05 diacylglyceryl-N,N,N-trimethylhomoserine (16:0/18:1(11Z)) [cytosol] + 0.00078 Sulfoquinovosyldiacylglycerol (1-(9Z,12Z,15Z)-octadecatrienoyl,2-hexadecanoyl, 18:3(9Z,12Z,15Z)/16:0) [chloroplast] + 0.00073 Sulfoquinovosyldiacylglycerol (1-(9Z,12Z)-octadecadienoyl,2-hexadecanoyl, 18:2(9Z,12Z)/16:0) [chloroplast] + 0.00048 Sulfoquinovosyldiacylglycerol (1-(9Z)-octadecenoyl,2-hexadecanoyl, 18:1(9Z)/16:0) [chloroplast] + 0.00048 Sulfoquinovosyldiacylglycerol (1-(11Z)-octadecenoyl,2-hexadecanoyl, 18:1(11Z)/16:0) [chloroplast] + 0.00245 Sulfoquinovosyldiacylglycerol (dihexadecanoyl, n-C16:0) [chloroplast] + 0.00118 2'-O-all-cis-5,9,12-octadecatrienoyl-sulfoquinovosyldiacylglycerol (2'-18:3(5,9,12)/18:1(9Z)/16:0) [cytosol] + 0.00118 2'-O-all-cis-5,9,12-octadecatrienoyl-sulfoquinovosyldiacylglycerol (2'-18:3(5,9,12)/18:1(11Z)/16:0) [cytosol] + 0.00118 2'-O-all-cis-5,9,12-octadecatrienoyl-sulfoquinovosyldiacylglycerol (2'-18:3(5,9,12)/18:2(9Z,12Z)/16:0) [cytosol] + 0.00119 2'-O-all-cis-5,9,12-octadecatrienoyl-sulfoquinovosyldiacylglycerol (2'-18:3(5,9,12)/18:3(9Z,12Z,15Z)/16:0) [cytosol] + 0.00118 2'-O-all-cis-5,9,12,15-octadecatetraenoyl-sulfoquinovosyldiacylglycerol (2'-18:4(5,9,12,15)/18:1(9Z)/16:0) [cytosol] + 0.00118 2'-O-all-cis-5,9,12,15-octadecatetraenoyl-sulfoquinovosyldiacylglycerol (2'-18:4(5,9,12,15)/18:1(11Z)/16:0) [cytosol] + 0.00119 2'-O-all-cis-5,9,12,15-octadecatetraenoyl-sulfoquinovosyldiacylglycerol (2'-18:4(5,9,12,15)/18:2(9Z,12Z)/16:0) [cytosol] + 0.00119 2'-O-all-cis-5,9,12,15-octadecatetraenoyl-sulfoquinovosyldiacylglycerol (2'-18:4(5,9,12,15)/18:3(9Z,12Z,15Z)/16:0) [cytosol] + 0.00123 Phosphatidylglycerol (1-(9Z,12Z,15Z)-octadecatrienoyl,2-(3E)-hexadecenoyl, 18:3(9Z,12Z,15Z)/16:1(3E)) [chloroplast] + 0.00074 Phosphatidylglycerol (1-(9Z,12Z,15Z)-octadecatrienoyl,2-hexadecanoyl, 18:3(9Z,12Z,15Z)/16:0) [chloroplast] + 0.00336 Phosphatidylglycerol (1-(9Z,12Z)-octadecadienoyl,2-(3E)-hexadecenoyl, 18:2(9Z,12Z)/16:1(3E)) [chloroplast] + 0.00074 Phosphatidylglycerol (1-(9Z,12Z)-octadecadienoyl,2-hexadecanoyl, 18:2(9Z,12Z)/16:0) [chloroplast] + 0.00045 Phosphatidylglycerol (1-(9Z)-octadecenoyl,2-(3E)-hexadecenoyl, 18:1(9Z)/16:1(3E)) [chloroplast] + 0.00045 Phosphatidylglycerol (1-(11Z)-octadecenoyl,2-(3E)-hexadecenoyl, 18:1(11Z)/16:1(3E)) [chloroplast] + 0.00061 Phosphatidylglycerol (1-(9Z)-octadecenoyl,2-hexadecanoyl, 18:1(9Z)/16:0) [chloroplast] + 0.00061 Phosphatidylglycerol (1-(11Z)-octadecenoyl,2-hexadecanoyl, 18:1(11Z)/16:0) [chloroplast] + 0.0002 phosphatidylethanolamine (18:2(9Z,12Z)/18:3(5Z,9Z,12Z)) [cytosol] + 9e-05 phosphatidylethanolamine (18:1(9Z)/18:3(5Z,9Z,12Z)) [cytosol] + 0.00013 phosphatidylethanolamine (18:1(11Z)/18:4(5Z,9Z,12Z,15Z)) [cytosol] + 0.00311 phosphatidylethanolamine (18:1(11Z)/18:3(5Z,9Z,12Z)) [cytosol] + 0.00065 phosphatidylethanolamine (18:0/18:4(5Z,9Z,12Z,15Z)) [cytosol] + 0.00235 phosphatidylethanolamine (18:0/18:3(5Z,9Z,12Z)) [cytosol] + 0.00192 1-Phosphatidyl-D-myo-inositol (1-(11Z)-octadecenoyl,2-hexadecanoyl, 18:1(11Z)/16:0) [cytosol] + 0.00026 1-Phosphatidyl-D-myo-inositol (1-(9Z)-octadecenoyl,2-hexadecanoyl, 18:1(9Z)/16:0) [cytosol] + 0.00133 Triacylglycerol (16:0/18:1(11Z)/16:0) [cytosol] + 0.00133 Triacylglycerol (16:0/18:1(9Z)/16:0) [cytosol] + 0.00129 Triacylglycerol (18:0/18:1(9Z)/16:0) [cytosol] + 0.00129 Triacylglycerol (18:1(11Z)/18:1(11Z)/16:0) [cytosol] + 0.00129 Triacylglycerol (18:1(11Z)/18:1(9Z)/16:0) [cytosol] + 0.00129 Triacylglycerol (18:1(9Z)/18:1(11Z)/16:0) [cytosol] + 0.00129 Triacylglycerol (18:1(9Z)/18:1(9Z)/16:0) [cytosol] + 0.00129 Triacylglycerol (16:0/18:1(11Z)/18:0) [cytosol] + 0.00129 Triacylglycerol (16:0/18:1(9Z)/18:0) [cytosol] + 0.00124 Triacylglycerol (18:0/18:1(9Z)/18:0) [cytosol] + 0.00125 Triacylglycerol (18:1(11Z)/18:1(11Z)/18:0) [cytosol] + 0.00125 Triacylglycerol (18:1(11Z)/18:1(9Z)/18:0) [cytosol] + 0.00125 Triacylglycerol (18:1(9Z)/18:1(11Z)/18:0) [cytosol] + 0.00125 Triacylglycerol (18:1(9Z)/18:1(9Z)/18:0) [cytosol] + 0.00129 Triacylglycerol (16:0/18:1(11Z)/18:1(11Z)) [cytosol] + 0.00129 Triacylglycerol (16:0/18:1(9Z)/18:1(11Z)) [cytosol] + 0.00125 Triacylglycerol (18:0/18:1(9Z)/18:1(11Z)) [cytosol] + 0.00125 Triacylglycerol (18:1(11Z)/18:1(11Z)/18:1(11Z)) [cytosol] + 0.00125 Triacylglycerol (18:1(11Z)/18:1(9Z)/18:1(11Z)) [cytosol] + 0.00125 Triacylglycerol (18:1(9Z)/18:1(11Z)/18:1(11Z)) [cytosol] + 0.00125 Triacylglycerol (18:1(9Z)/18:1(9Z)/18:1(11Z)) [cytosol] + 0.00129 Triacylglycerol (16:0/18:1(11Z)/18:1(9Z)) [cytosol] + 0.00129 Triacylglycerol (16:0/18:1(9Z)/18:1(9Z)) [cytosol] + 0.00125 Triacylglycerol (18:0/18:1(9Z)/18:1(9Z)) [cytosol] + 0.00125 Triacylglycerol (18:1(11Z)/18:1(11Z)/18:1(9Z)) [cytosol] + 0.00125 Triacylglycerol (18:1(11Z)/18:1(9Z)/18:1(9Z)) [cytosol] + 0.00125 Triacylglycerol (18:1(9Z)/18:1(11Z)/18:1(9Z)) [cytosol] + 0.00125 Triacylglycerol (18:1(9Z)/18:1(9Z)/18:1(9Z)) [cytosol] + 0.00129 Triacylglycerol (16:0/18:1(11Z)/18:3(5Z,9Z,12Z)) [cytosol] + 0.00129 Triacylglycerol (16:0/18:1(9Z)/18:3(5Z,9Z,12Z)) [cytosol] + 0.00125 Triacylglycerol (18:0/18:1(9Z)/18:3(5Z,9Z,12Z)) [cytosol] + 0.00126 Triacylglycerol (18:1(11Z)/18:1(11Z)/18:3(5Z,9Z,12Z)) [cytosol] + 0.00126 Triacylglycerol (18:1(11Z)/18:1(9Z)/18:3(5Z,9Z,12Z)) [cytosol] + 0.00126 Triacylglycerol (18:1(9Z)/18:1(11Z)/18:3(5Z,9Z,12Z)) [cytosol] + 0.00126 Triacylglycerol (18:1(9Z)/18:1(9Z)/18:3(5Z,9Z,12Z)) [cytosol] + 0.0013 Triacylglycerol (16:0/18:1(11Z)/18:4(5Z,9Z,12Z,15Z)) [cytosol] + 0.0013 Triacylglycerol (16:0/18:1(9Z)/18:4(5Z,9Z,12Z,15Z)) [cytosol] + 0.00126 Triacylglycerol (18:0/18:1(9Z)/18:4(5Z,9Z,12Z,15Z)) [cytosol] + 0.00126 Triacylglycerol (18:1(11Z)/18:1(11Z)/18:4(5Z,9Z,12Z,15Z)) [cytosol] + 0.00126 Triacylglycerol (18:1(11Z)/18:1(9Z)/18:4(5Z,9Z,12Z,15Z)) [cytosol] + 0.00126 Triacylglycerol (18:1(9Z)/18:1(11Z)/18:4(5Z,9Z,12Z,15Z)) [cytosol] + 0.00126 Triacylglycerol (18:1(9Z)/18:1(9Z)/18:4(5Z,9Z,12Z,15Z)) [cytosol] + 0.03706 Acetate [cytosol] + 0.03005 Propionate (n-C3:0) [cytosol] + 0.02526 Butyrate (n-C4:0) [cytosol] + 0.01208 Glycerol [cytosol] + 0.01008 Chlorophyll a [thylakoid Lumen] + 0.01655 Chlorophyll b [thylakoid Lumen] + 0.0005 alpha-Carotene [chloroplast] + 0.0001 Antheraxanthin [thylakoid Lumen] + 0.00141 beta-Carotene [thylakoid Lumen] + 0.00066 Loroxanthin [thylakoid Lumen] + 0.00126 Lutein [thylakoid Lumen] + 0.00055 Neoxanthin [thylakoid Lumen] + 0.00035 Violaxanthin [thylakoid Lumen] + 0.0003 Zeaxanthin [thylakoid Lumen] => 29.89 ADP [cytosol] + 29.89 H+ [cytosol] + 29.89 Phosphate [cytosol] + BIOMASS_BioModTool_onelevel [cytosol]. Biomass objective function: synthesis of BIOMASS_BioModTool_onelevel_c, encoded by NO_GENE.
- BIOMASS_BioModTool_onelevel => in the cytosol. Drain to BIOMASS (BIOMASS_BioModTool_onelevel_c), encoded by NO_GENE.
- 2 H+ [chloroplast] + 2 Plastocyanin(Cu2+) [thylakoid Lumen] + reduced plastoquinone [thylakoid Lumen] => 4 H+ [thylakoid Lumen] + 2 Plastocyanin(Cu+) [thylakoid Lumen] + oxidized plastoquinone [thylakoid Lumen]. cytochrome b6/f complex, encoded by CRv4_Au5.s12.g3986.t1 and CRv4_Au5.s12.g4241.t1 and CRv4_Au5.s16.g6063.t1 and CRv4_Au5.s3.g10798.t1 and CRv4_Au5.s18.g7939.t1.
- Oxidized ferredoxin + 2 H+ + 2 Plastocyanin(Cu+) + 2 photon (406 to 454 nm, indigo/blue) => Reduced ferredoxin + 2 Plastocyanin(Cu2+) in the thylakoid Lumen. photosystem I (blue light-activated), encoded by CRv4_Au5.s6.g13061.t1 and CRv4_Au5.s12.g3249.t1 and CRv4_Au5.s18.g8045.t1 and CRv4_Au5.s10.g682.t1 and CRv4_Au5.s10.g170.t1 and CRv4_Au5.s13.g5038.t1 and CRv4_Au5.s16.g6811.t1 and CRv4_Au5.s6.g12851.t1 and CRv4_Au5.s7.g14333.t1 and CRv4_Au5.s3.g10798.t1 and CRv4_Au5.s14.g5591.t1 and CRv4_Au5.s7.g14241.t1 and CRv4_Au5.s56.g12344.t1 and CRv4_Au5.s10.g58.t1 and CRv4_Au5.s9.g15717.t1 and CRv4_Au5.s12.g4281.t1 and CRv4_Au5.s7.g14045.t1 and CRv4_Au5.s3.g10453.t1 and CRv4_Au5.s17.g7529.t1 and CRv4_Au5.s12.g2807.t1 and CRv4_Au5.s2.g8453.t1 and CRv4_Au5.s7.g14128.t1 and CRv4_Au5.s5.g12022.t1.
- Reduced ferredoxin [thylakoid Lumen] + 2 H+ [chloroplast] + 2 Plastocyanin(Cu2+) [thylakoid Lumen] => Oxidized ferredoxin [thylakoid Lumen] + 4 H+ [thylakoid Lumen] + 2 Plastocyanin(Cu+) [thylakoid Lumen]. Cyclic Electron Flow, encoded by CRv4_Au5.s14.g5591.t1 and CRv4_Au5.s3.g10798.t1 and CRv4_Au5.s5.g12193.t1 and CRv4_Au5.s7.g14241.t1.
- Oxidized ferredoxin + 2 H+ + 2 Plastocyanin(Cu+) + 2 photon (662 to 691 nm, red) => Reduced ferredoxin + 2 Plastocyanin(Cu2+) in the thylakoid Lumen. photosystem I (red light-activated), encoded by CRv4_Au5.s6.g13061.t1 and CRv4_Au5.s12.g3249.t1 and CRv4_Au5.s18.g8045.t1 and CRv4_Au5.s10.g682.t1 and CRv4_Au5.s10.g170.t1 and CRv4_Au5.s13.g5038.t1 and CRv4_Au5.s16.g6811.t1 and CRv4_Au5.s6.g12851.t1 and CRv4_Au5.s7.g14333.t1 and CRv4_Au5.s3.g10798.t1 and CRv4_Au5.s14.g5591.t1 and CRv4_Au5.s7.g14241.t1 and CRv4_Au5.s56.g12344.t1 and CRv4_Au5.s10.g58.t1 and CRv4_Au5.s9.g15717.t1 and CRv4_Au5.s12.g4281.t1 and CRv4_Au5.s7.g14045.t1 and CRv4_Au5.s3.g10453.t1 and CRv4_Au5.s17.g7529.t1 and CRv4_Au5.s12.g2807.t1 and CRv4_Au5.s2.g8453.t1 and CRv4_Au5.s7.g14128.t1 and CRv4_Au5.s5.g12022.t1.
- Reduced ferredoxin [thylakoid Lumen] + NADP+ [chloroplast] => Oxidized ferredoxin [thylakoid Lumen] + H+ [chloroplast] + NADPH [chloroplast]. ferredoxin---NADP+ reductase, encoded by CRv4_Au5.s11.g2609.t1 and CRv4_Au5.s14.g5591.t1.
- 2 H2O + 4 photon (378 to 482 nm, violet/blue) + 2 oxidized plastoquinone => O2 (Dummy metabolite to resolve Type IV path) + 2 reduced plastoquinone in the thylakoid Lumen. photosystem II (blue light-activated), encoded by CRv4_Au5.s9.g15785.t1 and CRv4_Au5.s5.g12218.t1 and CRv4_Au5.s17.g7448.t1 and CRv4_Au5.s16.g6524.t1 and CRv4_Au5.s12.g4032.t1 and CRv4_Au5.s6.g13079.t1 and CRv4_Au5.s10.g452.t1 and CRv4_Au5.s2.g9451.t1 and CRv4_Au5.s12.g4080.t1 and CRv4_Au5.s16.g6629.t1 and CRv4_Au5.s12.g3255.t1 and CRv4_Au5.s8.g14723.t1 and CRv4_Au5.s2.g9294.t1 and CRv4_Au5.s7.g14002.t1 and CRv4_Au5.s7.g14003.t1 and CRv4_Au5.s6.g13001.t1 and CRv4_Au5.s3.g11119.t1 and CRv4_Au5.s8.g14912.t1 and CRv4_Au5.s6.g12617.t1 and CRv4_Au5.s1.g1303.t1 and CRv4_Au5.s1.g1306.t1 and CRv4_Au5.s11.g2578.t1 and CRv4_Au5.s2.g8458.t1 and CRv4_Au5.s10.g683.t1 and CRv4_Au5.s10.g683.t1 and CRv4_Au5.s6.g12872.t1.
- 2 H2O + 4 photon (659 to 684 nm, red) + 2 oxidized plastoquinone => O2 (Dummy metabolite to resolve Type IV path) + 2 reduced plastoquinone in the thylakoid Lumen. photosystem II (red light-activated), encoded by CRv4_Au5.s9.g15785.t1 and CRv4_Au5.s5.g12218.t1 and CRv4_Au5.s17.g7448.t1 and CRv4_Au5.s16.g6524.t1 and CRv4_Au5.s12.g4032.t1 and CRv4_Au5.s6.g13079.t1 and CRv4_Au5.s10.g452.t1 and CRv4_Au5.s2.g9451.t1 and CRv4_Au5.s12.g4080.t1 and CRv4_Au5.s16.g6629.t1 and CRv4_Au5.s12.g3255.t1 and CRv4_Au5.s8.g14723.t1 and CRv4_Au5.s2.g9294.t1 and CRv4_Au5.s7.g14002.t1 and CRv4_Au5.s7.g14003.t1 and CRv4_Au5.s6.g13001.t1 and CRv4_Au5.s3.g11119.t1 and CRv4_Au5.s8.g14912.t1 and CRv4_Au5.s6.g12617.t1 and CRv4_Au5.s1.g1303.t1 and CRv4_Au5.s1.g1306.t1 and CRv4_Au5.s11.g2578.t1 and CRv4_Au5.s2.g8458.t1 and CRv4_Au5.s10.g683.t1 and CRv4_Au5.s10.g683.t1 and CRv4_Au5.s6.g12872.t1.